One subsystem of Path2Models BMID000000141561, a genome-scale metabolic model of Lactobacillus reuteri (strain ATCC 55730 / SD2112): 9 reactions and 8 genes.
The model assigns no subsystems; reactions are grouped by the KEGG pathway of their KEGG reaction, so a group may be only a fragment of its pathway. Arrows are two-way because the pipeline did not curate directions.

- H(+) + NADH(2-) + acetyl-CoA(4-) <=> CoA + acetaldehyde + NAD(+) in the intracellular. acetaldehyde:NAD+ oxidoreductase (CoA-acetylating) (EC 1.2.1.10), encoded by HMPREF0538_21527 or MetaCyc_GH1M_1595_MONOMER. KEGG R00228.
- H(+) + NADH(2-) + propionyl-CoA(4-) <=> CoA + NAD(+) + propanal in the intracellular. propanal:NAD+ oxidoreductase (CoA-acylating) (EC 1.2.1.10, 1.2.1.27), encoded by HMPREF0538_20921. KEGG R09097.
- H(+) + NADH(2-) + p-tolualdehyde <=> 4-methylbenzyl alcohol + NAD(+) in the intracellular. 4-Methylbenzyl alcohol:NAD+ oxidoreductase (EC 1.1.1.90), encoded by HMPREF0538_20722 or MetaCyc_GH1M_765_MONOMER. KEGG R05282.
- H(+) + NADH(2-) + m-tolualdehyde <=> 3-methylbenzyl alcohol + NAD(+) in the intracellular. R05347 (EC 1.1.1.90), encoded by HMPREF0538_20722 or MetaCyc_GH1M_765_MONOMER. KEGG R05347.
- H(+) + NADH(2-) + o-tolualdehyde <=> 2-Methylbenzyl alcohol + NAD(+) in the intracellular. R05348 (EC 1.1.1.90), encoded by HMPREF0538_20722. KEGG R05348.
- pyruvate + propanal <=> 4-hydroxy-2-oxohexanoate in the intracellular. R05298 (EC 4.1.3.-, 4.1.3.39), no gene assigned. KEGG R05298.
- 2-Hydroxy-cis-hex-2,4-dienoate + H2O <=> 4-hydroxy-2-oxohexanoate in the intracellular. R05297 (EC 4.2.1.132, 4.2.1.80), no gene assigned. KEGG R05297, R05864.
- 2-Hydroxy-5-methyl-cis,cis-muconate <=> 5-methyl-2-oxo-3-hexene-1,6-dioate in the intracellular. 2-Hydroxy-5-methyl-cis,cis-muconate 2-Oxo-5-methyl-cis-muconate isomerase (EC 5.3.2.-), encoded by HMPREF0538_20121. KEGG R05389.
- H2O + 2-Hydroxy-2,4-pentadienoate <=> 4-hydroxy-2-oxopentanoate in the intracellular. R02601 (EC 4.2.1.-, 4.2.1.80), encoded by MetaCyc_GH1M_1158_MONOMER or MetaCyc_GH1M_1494_MONOMER. KEGG R02601.

Subsystem: Xylene degradation